Butanoate metabolism in Streptococcus pneumoniae SPNA45
Subsystem of Path2Models BMID000000142491, a genome-scale metabolic model of Streptococcus pneumoniae SPNA45. It holds 6 reactions and 11 genes.
The model assigns no subsystems; reactions are grouped by the KEGG pathway of their KEGG reaction, so a group may be only a fragment of its pathway. Arrows are two-way because the pipeline did not curate directions.

1. acetyl-CoA:acetoacetyl-CoA C-acetyltransferase (thioester-hydrolysing, carboxymethyl-forming), EC 2.3.3.10, 4.1.3.5
   H(+) + CoA + (3S)-3-hydroxy-3-methylglutaryl-CoA(5-) <=> acetoacetyl-CoA(4-) + H2O + acetyl-CoA(4-)  (intracellular)
   Genes: SPNA45_00516
   KEGG R01978

2. Acetyl-CoA:formate C-acetyltransferase, EC 1.97.1.4, 2.3.1.54
   CoA + pyruvate <=> acetyl-CoA(4-) + formate  (intracellular)
   Genes: SPNA45_01599 or SPNA45_01781 or SPNA45_01431 or SPNA45_01432 or SPNA45_01433 or SPNA45_01434
   KEGG R00212

3. pyruvate:ferredoxin 2-oxidoreductase (CoA-acetylating), EC 1.2.7.-, 1.2.7.1
   H(+) + CO(2) + reduced ferredoxin + acetyl-CoA(4-) <=> CoA + oxidized ferredoxin + pyruvate  (intracellular)
   Genes: SPNA45_01431 or SPNA45_01432 or SPNA45_01433 or SPNA45_01434 or SPNA45_01599 or SPNA45_01781
   KEGG R01196

4. pyruvate:pyruvate acetaldehydetransferase (decarboxylating), EC 2.2.1.6, 4.1.3.18
   H(+) + 2 pyruvate <=> CO(2) + 2-acetyllactate  (intracellular)
   Genes: SPNA45_01612 or SPNA45_01613
   KEGG R00006, R00226

5. 2-Acetolactate carboxy-lyase, EC 4.1.1.5
   H(+) + 2-acetyllactate <=> CO(2) + (R)-acetoin  (intracellular)
   Genes: SPNA45_00812
   KEGG R02947, R02948

6. butanal:NAD+ oxidoreductase (CoA-acylating), EC 1.2.1.10, 1.2.1.57
   H(+) + NADH(2-) + butanoyl-CoA <=> butanal + CoA + NAD(+)  (intracellular)
   Genes: SPNA45_00195
   KEGG R01172

Genes: SPNA45_00516, SPNA45_01612, SPNA45_01613, SPNA45_01599, SPNA45_01781, SPNA45_01431, SPNA45_01432, SPNA45_01433, SPNA45_01434, SPNA45_00195, SPNA45_00812